Lysine degradation in Ilyobacter polytropus (strain DSM 2926 / CuHBu1)
Subsystem of Path2Models BMID000000140881, a genome-scale metabolic model of Ilyobacter polytropus (strain DSM 2926 / CuHBu1). It holds 8 reactions and 10 genes.
The model assigns no subsystems; reactions are grouped by the KEGG pathway of their KEGG reaction, so a group may be only a fragment of its pathway. Arrows are two-way because the pipeline did not curate directions.

- CoA + acetoacetyl-CoA(4-) <-> 2 acetyl-CoA(4-) in the intracellular. Acetyl-CoA:acetyl-CoA C-acetyltransferase (EC 2.3.1.16, 2.3.1.9), encoded by Ilyop_0275 or Ilyop_2113.
- L-lysinium(1+) <-> (3S)-3,6-diammoniohexanoate in the intracellular. L-Lysine 2,3-aminomutase (EC 5.4.3.2), encoded by Ilyop_0443 or Ilyop_2505 or MetaCyc_GJ9I_461_MONOMER.
- (3S)-3,6-diammoniohexanoate <-> (3S,5S)-3,5-diammoniohexanoate in the intracellular. (3S)-3,6-Diaminohexanoate 5,6-aminomutase (EC 5.4.3.3), no gene assigned.
- H(+) + NADH(2-) + NH4(+) + (5S)-5-amino-3-oxohexanoic acid zwitterion <-> (3S,5S)-3,5-diammoniohexanoate + H2O + NAD(+) in the intracellular. L-erythro-3,5-diaminohexanoate:NAD+ oxidoreductase (deaminating) (EC 1.4.1.11, 1.4.1.-), no gene assigned.
- H(+) + NADH(2-) + crotonoyl-CoA(4-) <-> butanoyl-CoA + NAD(+) in the intracellular. Butanoyl-CoA:(acceptor) 2,3-oxidoreductase (EC 1.3.1.44, 1.3.8.1, 1.3.99.2), encoded by Ilyop_0278 or Ilyop_2110.
- H(+) + NADH(2-) + acetoacetyl-CoA(4-) <-> (S)-3-hydroxybutanoyl-CoA(4-) + NAD(+) in the intracellular. (S)-3-Hydroxybutanoyl-CoA:NAD+ oxidoreductase (EC 1.1.1.157, 1.1.1.211, 1.1.1.35), encoded by Ilyop_0141.
- H2O + crotonoyl-CoA(4-) <-> (S)-3-hydroxybutanoyl-CoA(4-) in the intracellular. (S)-3-Hydroxybutanoyl-CoA hydro-lyase (EC 4.2.1.-, 4.2.1.116, 4.2.1.17, 4.2.1.55), encoded by Ilyop_0276 or Ilyop_2910.
- NH4(+) + crotonoyl-CoA(4-) <-> L-3-aminobutanoyl-CoA(3-) in the intracellular. L-3-Aminobutyryl-CoA ammonia-lyase (EC 4.3.1.14), no gene assigned.

Genes: Ilyop_0275, Ilyop_2113, Ilyop_0443, Ilyop_2505, MetaCyc_GJ9I_461_MONOMER, Ilyop_0278, Ilyop_2110, Ilyop_0141, Ilyop_0276, Ilyop_2910